Galactose metabolism in Prevotella ruminicola 23 Bryant 23
Subsystem of EMBL GEMs Prevotella ruminicola 23 Bryant 23, a genome-scale metabolic model of Prevotella ruminicola 23 Bryant 23. It holds 4 reactions and 2 genes.
The model file names no subsystems; reactions are grouped by the subsystem or pathway that their identifiers have in BiGG, VMH, KEGG or MetaCyc, so a group may be only a fragment of its pathway.

reaction | equation | compartment | EC | gene rule | PMID
Galactose 1 phosphate uridylyltransferase | Alpha-D-Galactose 1-phosphate + H+ + UTP <-> Diphosphate + UDPgalactose | cytosol | 2.7.7.64 | - | -
Raffinose galactohydrolase | H2O + Raffinose -> D-Galactose + Sucrose | cytosol | 3.2.1.22 | PRU_RS12915 | -
Beta-glucuronidase (tryptophanyl) | H2O + Tryptophanyl-beta-D-glucuronide -> D-Glucuronate + H+ + L-Tryptophan | cytosol | - | PRU_RS11915 | -
Glucuronosyltransferase (tryptophanyl) | L-Tryptophan + UDP-D-glucuronate <-> UDP + Tryptophanyl-beta-D-glucuronide | cytosol | - | - | -

Genes: PRU_RS11915, PRU_RS12915